# Cardiolipin Biosynthesis CL(i-14:0/a-15:0/i-18:0/a-13:0)[rac] (SMP0418279)

Organism: Mus musculus
Category: Metabolite Pathway / Metabolic

## Summary
Cardiolipin (CL) is an important component of the inner mitochondrial membrane where it constitutes about 20% of the total lipid composition. It is essential for the optimal function of numerous enzymes that are involved in mitochondrial energy metabolism (Wikipedia). Cardiolipin biosynthesis occurs mainly in the mitochondria, but there also exists an alternative synthesis route for CDP-diacylglycerol that takes place in the endoplasmic reticulum. This second route may supplement this pathway. All membrane-localized enzymes are coloured dark green in the image. First, dihydroxyacetone phosphate (or glycerone phosphate) from glycolysis is used by the cytosolic enzyme glycerol-3-phosphate dehydrogenase [NAD(+)] to synthesize sn-glycerol 3-phosphate. Second, the mitochondrial outer membrane enzyme glycerol-3-phosphate acyltransferase esterifies an acyl-group to the sn-1 position of sn-glycerol 3-phosphate to form 1-acyl-sn-glycerol 3-phosphate (lysophosphatidic acid or LPA). Third, the enzyme 1-acyl-sn-glycerol-3-phosphate acyltransferase converts LPA into phosphatidic acid (PA or 1,2-diacyl-sn-glycerol 3-phosphate) by esterifying an acyl-group to the sn-2 position of the glycerol backbone. PA is then transferred to the inner mitochondrial membrane to continue cardiolipin synthesis. Fourth, magnesium-dependent phosphatidate cytidylyltransferase catalyzes the conversion of PA into CDP-diacylglycerol. Fifth, CDP-diacylglycerol--glycerol-3-phosphate 3-phosphatidyltransferase synthesizes phosphatidylglycerophosphate (PGP). Sixth, phosphatidylglycerophosphatase and protein-tyrosine phosphatase dephosphorylates PGP to form phosphatidylglycerol (PG). Last, cardiolipin synthase catalyzes the synthesis of cardiolipin by transferring a phosphatidyl group from a second CDP-diacylglycerol to PG. It requires a divalent metal cation cofactor.

## References
PMID 3027100, PMID 3755721, PMID 3015943, PMID 1721057, PMID 16682971, PMID 16141072